Pathway: Carbon metabolism - Brucella suis bv. 2 Bs364CITA
KEGG pathway bsuc01200
Organism: Brucella suis bv. 2 Bs364CITA (Prokaryotes > Bacteria > Alphaproteobacteria > Brucella)
Projected from a reference pathway through KEGG orthologs, so not all of it need apply to this organism.
Class: Pathway map

Carbon metabolism is the most basic aspect of life. This map presents an overall view of central carbon metabolism, where the number of carbons is shown for each compound denoted by a circle, excluding a cofactor (CoA, CoM, THF, or THMPT) that is replaced by an asterisk. The map contains carbon utilization pathways of glycolysis (map00010), pentose phosphate pathway (map00030), and citrate cycle (map00020), and six known carbon fixation pathways (map00710 and map00720) as well as some pathways of methane metabolism (map00680). The six carbon fixation pathways are: (1) reductive pentose phosphate cycle (Calvin cycle) in plants and cyanobacteria that perform oxygenic photosynthesis, (2) reductive citrate cycle in photosynthetic green sulfur bacteria and some chemolithoautotrophs, (3) 3-hydroxypropionate bi-cycle in photosynthetic green nonsulfur bacteria, two variants of 4-hydroxybutyrate pathways in Crenarchaeota called (4) hydroxypropionate-hydroxybutyrate cycle and (5) dicarboxylate-hydroxybutyrate cycle, and (6) reductive acetyl-CoA pathway in methanogenic bacteria.

Pentose phosphate pathway (Pentose phosphate cycle) (module M00004, complete in this genome):
(1) beta-D-Glucose 6-phosphate => D-Glucono-1,5-lactone 6-phosphate. beta-D-Glucose 6-phosphate + NADP+ <=> D-Glucono-1,5-lactone 6-phosphate + NADPH + H+ (R02736, EC 1.1.1.363, 1.1.1.49). Catalysed by glucose-6-phosphate 1-dehydrogenase: zwf (BSSP2_II0728). Alternatively: beta-D-Glucose 6-phosphate + NAD+ <=> D-Glucono-1,5-lactone 6-phosphate + NADH + H+ (R10907, EC 1.1.1.363). Catalysed by glucose-6-phosphate 1-dehydrogenase: zwf.
(2) D-Glucono-1,5-lactone 6-phosphate => 6-Phospho-D-gluconate. D-Glucono-1,5-lactone 6-phosphate + H2O <=> 6-Phospho-D-gluconate (R02035, EC 3.1.1.31). Catalysed by 6-phosphogluconolactonase: pgl (BSSP2_II0729).
(3) 6-Phospho-D-gluconate => D-Ribulose 5-phosphate. 6-Phospho-D-gluconate + NADP+ <=> D-Ribulose 5-phosphate + CO2 + NADPH + H+ (R01528, EC 1.1.1.44). Catalysed by 6-phosphogluconate dehydrogenase: gnd (BSSP2_II0076). Alternatively: 6-Phospho-D-gluconate + NAD+ <=> D-Ribulose 5-phosphate + CO2 + NADH + H+ (R10221, EC 1.1.1.343). Catalysed by 6-phosphogluconate dehydrogenase: gnd.
(4) D-Ribulose 5-phosphate <=> D-Xylulose 5-phosphate (R01529, EC 5.1.3.1). Catalysed by ribulose-phosphate 3-epimerase: BSSP2_I0858.
(5) From the product of step 3: D-Ribulose 5-phosphate <=> D-Ribose 5-phosphate. D-Ribose 5-phosphate <=> D-Ribulose 5-phosphate (R01056, EC 5.3.1.6). Catalysed by ribose 5-phosphate isomerase A: rpiA (BSSP2_I1024).
(6) D-Ribose 5-phosphate + D-Xylulose 5-phosphate <=> Sedoheptulose 7-phosphate + D-Glyceraldehyde 3-phosphate. Sedoheptulose 7-phosphate + D-Glyceraldehyde 3-phosphate <=> D-Ribose 5-phosphate + D-Xylulose 5-phosphate (R01641, EC 2.2.1.1). Catalysed by transketolase: tkt (BSSP2_II1173).
(7) Sedoheptulose 7-phosphate + D-Glyceraldehyde 3-phosphate <=> D-Erythrose 4-phosphate + D-Fructose 6-phosphate (R08575, EC 2.2.1.2). Catalysed by transaldolase: talC (BSSP2_II1245).
(8) D-Erythrose 4-phosphate + D-Xylulose 5-phosphate <=> D-Fructose 6-phosphate + D-Glyceraldehyde 3-phosphate. D-Fructose 6-phosphate + D-Glyceraldehyde 3-phosphate <=> D-Erythrose 4-phosphate + D-Xylulose 5-phosphate (R01067, EC 2.2.1.1). Catalysed by transketolase: tkt.
(9) D-Fructose 6-phosphate <=> alpha-D-Glucose 6-phosphate. alpha-D-Glucose 6-phosphate <=> D-Fructose 6-phosphate (R13199, EC 5.3.1.9). Catalysed by glucose-6-phosphate isomerase: BSSP2_I0303.
(10) alpha-D-Glucose 6-phosphate <=> beta-D-Glucose 6-phosphate (R02739, EC 5.3.1.9). Catalysed by glucose-6-phosphate isomerase: BSSP2_I0303.

Citrate cycle (TCA cycle, Krebs cycle) (module M00009, complete in this genome):
(1) Acetyl-CoA + Oxaloacetate <=> Citrate. Citrate + CoA <=> Acetyl-CoA + H2O + Oxaloacetate (R00351, EC 2.3.3.1). Catalysed by citrate synthase: gltA (BSSP2_I1167).
(2) Citrate => Isocitrate. Citrate <=> cis-Aconitate + H2O (R01325, EC 4.2.1.3). Catalysed by aconitate hydratase: BSSP2_I0088. Then: Isocitrate <=> cis-Aconitate + H2O (R01900, EC 4.2.1.3). Catalysed by aconitate hydratase: BSSP2_I0088. Alternatively: Citrate <=> Isocitrate (R01324, EC 4.2.1.3). Catalysed by aconitate hydratase: BSSP2_I0088.
(3) Isocitrate => 2-Oxoglutarate. Isocitrate + NADP+ <=> Oxalosuccinate + NADPH + H+ (R01899, EC 1.1.1.42). Catalysed by isocitrate dehydrogenase: BSSP2_I1217. Then: Oxalosuccinate <=> 2-Oxoglutarate + CO2 (R00268, EC 1.1.1.42). Catalysed by isocitrate dehydrogenase: BSSP2_I1217. Alternatively: Isocitrate + NADP+ <=> 2-Oxoglutarate + CO2 + NADPH + H+ (R00267, EC 1.1.1.42). Catalysed by isocitrate dehydrogenase: BSSP2_I1217.
(4) 2-Oxoglutarate + Enzyme N6-(lipoyl)lysine => [Dihydrolipoyllysine-residue succinyltransferase] S-succinyldihydrolipoyllysine. 2-Oxoglutarate + Thiamin diphosphate <=> 3-Carboxy-1-hydroxypropyl-ThPP + CO2 (R00621, EC 1.2.4.2). Catalysed by 2-oxoglutarate dehydrogenase E1 component: sucA (BSSP2_I1730). Then: 3-Carboxy-1-hydroxypropyl-ThPP + Enzyme N6-(lipoyl)lysine <=> [Dihydrolipoyllysine-residue succinyltransferase] S-succinyldihydrolipoyllysine + Thiamin diphosphate (R03316, EC 1.2.4.2). Catalysed by 2-oxoglutarate dehydrogenase E1 component: sucA. Alternatively: 2-Oxoglutarate + Enzyme N6-(lipoyl)lysine <=> [Dihydrolipoyllysine-residue succinyltransferase] S-succinyldihydrolipoyllysine + CO2 (R01700, EC 1.2.4.2). Catalysed by 2-oxoglutarate dehydrogenase E1 component: sucA.
(5) [Dihydrolipoyllysine-residue succinyltransferase] S-succinyldihydrolipoyllysine => Succinyl-CoA + Enzyme N6-(dihydrolipoyl)lysine. Succinyl-CoA + Enzyme N6-(dihydrolipoyl)lysine <=> CoA + [Dihydrolipoyllysine-residue succinyltransferase] S-succinyldihydrolipoyllysine (R02570, EC 2.3.1.61). Catalysed by 2-oxoglutarate dehydrogenase E2 component (dihydrolipoamide succinyltransferase): sucB (BSSP2_I1729).
(6) Enzyme N6-(dihydrolipoyl)lysine => Enzyme N6-(lipoyl)lysine. Enzyme N6-(dihydrolipoyl)lysine + NAD+ <=> Enzyme N6-(lipoyl)lysine + NADH + H+ (R07618, EC 1.8.1.4). Catalysed by dihydrolipoyl dehydrogenase: lpdA-1 (BSSP2_I1146), lpdA (BSSP2_I1725), BSSP2_II0487.
(7) Succinyl-CoA <=> Succinate. ATP + Succinate + CoA <=> ADP + Orthophosphate + Succinyl-CoA (R00405, EC 6.2.1.5). Catalysed by succinyl-CoA synthetase alpha subunit: BSSP2_I1732; succinyl-CoA synthetase beta subunit: BSSP2_I1733. Alternatively: Succinyl-CoA + Acetate <=> Acetyl-CoA + Succinate (R10343, EC 2.8.3.18). Catalysed by succinyl-CoA:acetate CoA-transferase: BSSP2_I1076.
(8) Succinate <=> Fumarate. Quinone + Succinate <=> Hydroquinone + Fumarate (R02164, EC 1.3.5.1). Catalysed by succinate dehydrogenase flavoprotein subunit: sdhA (BSSP2_I1708); succinate dehydrogenase iron-sulfur subunit: BSSP2_I1707; succinate dehydrogenase cytochrome b subunit: BSSP2_I1710; succinate dehydrogenase membrane anchor subunit: sdhD (BSSP2_I1709).
(9) Fumarate <=> (S)-Malate. (S)-Malate <=> Fumarate + H2O (R01082, EC 4.2.1.2). Catalysed by fumarate hydratase, class I: BSSP2_I0975; fumarate hydratase, class II: BSSP2_II0157.
(10) (S)-Malate <=> Oxaloacetate. (S)-Malate + NAD+ <=> Oxaloacetate + NADH + H+ (R00342, EC 1.1.1.37). Catalysed by malate dehydrogenase: mdh (BSSP2_I1734).

Glycolysis, core module involving three-carbon compounds (module M00002, complete in this genome):
(1) Glycerone phosphate <=> D-Glyceraldehyde 3-phosphate. D-Glyceraldehyde 3-phosphate <=> Glycerone phosphate (R01015, EC 5.3.1.1). Catalysed by triosephosphate isomerase (TIM): tpiA (BSSP2_I1157).
(2) D-Glyceraldehyde 3-phosphate <=> 3-Phospho-D-glyceroyl phosphate. D-Glyceraldehyde 3-phosphate + Orthophosphate + NAD+ <=> 3-Phospho-D-glyceroyl phosphate + NADH + H+ (R01061, EC 1.2.1.12). Catalysed by glyceraldehyde 3-phosphate dehydrogenase (phosphorylating): gap (BSSP2_II1174).
(3) 3-Phospho-D-glyceroyl phosphate <=> 3-Phospho-D-glycerate. ATP + 3-Phospho-D-glycerate <=> ADP + 3-Phospho-D-glyceroyl phosphate (R01512, EC 2.7.2.3). Catalysed by phosphoglycerate kinase: BSSP2_II1175.
(4) 3-Phospho-D-glycerate <=> 2-Phospho-D-glycerate. 2-Phospho-D-glycerate <=> 3-Phospho-D-glycerate (R01518, EC 5.4.2.11). Catalysed by 2,3-bisphosphoglycerate-dependent phosphoglycerate mutase: BSSP2_II1014.
(5) 2-Phospho-D-glycerate <=> Phosphoenolpyruvate. 2-Phospho-D-glycerate <=> Phosphoenolpyruvate + H2O (R00658, EC 4.2.1.11). Catalysed by enolase 1/2/3: eno (BSSP2_I1152).
(6) Phosphoenolpyruvate => Pyruvate. ATP + Pyruvate <=> ADP + Phosphoenolpyruvate (R00200, EC 2.7.1.40). Catalysed by pyruvate kinase: pyk (BSSP2_II1195).

Glyoxylate cycle (module M00012, complete in this genome):
(1) Acetyl-CoA + Oxaloacetate <=> Citrate. Reaction R00351 (gltA), as in step 1 of module M00009.
(2) Citrate => cis-Aconitate. Reaction R01325 (BSSP2_I0088), as in step 2 of module M00009.
(3) cis-Aconitate => Isocitrate. Reaction R01900 (BSSP2_I0088), as in step 2 of module M00009.
(4) Isocitrate => Glyoxylate. Isocitrate <=> Succinate + Glyoxylate (R00479, EC 4.1.3.1). Catalysed by isocitrate/methylisocitrate lyase: aceA (BSSP2_I1635).
(5) Acetyl-CoA + Glyoxylate <=> (S)-Malate. (S)-Malate + CoA <=> Acetyl-CoA + H2O + Glyoxylate (R00472, EC 2.3.3.9). Catalysed by malate synthase: glcB (BSSP2_II1097).
(6) (S)-Malate <=> Oxaloacetate. Reaction R00342 (mdh), as in step 10 of module M00009.

Entner-Doudoroff pathway, glucose-6P => glyceraldehyde-3P + pyruvate (module M00008, complete in this genome):
(1) beta-D-Glucose 6-phosphate => D-Glucono-1,5-lactone 6-phosphate. Reaction R02736 (zwf), as in step 1 of module M00004.
(2) D-Glucono-1,5-lactone 6-phosphate => 6-Phospho-D-gluconate. Reaction R02035 (pgl), as in step 2 of module M00004.
(3) 6-Phospho-D-gluconate => 2-Dehydro-3-deoxy-6-phospho-D-gluconate. 6-Phospho-D-gluconate <=> 2-Dehydro-3-deoxy-6-phospho-D-gluconate + H2O (R02036, EC 4.2.1.12). Catalysed by phosphogluconate dehydratase: edd (BSSP2_II0730).
(4) 2-Dehydro-3-deoxy-6-phospho-D-gluconate <=> D-Glyceraldehyde 3-phosphate + Pyruvate (R05605, EC 4.1.2.14). Catalysed by 2-dehydro-3-deoxyphosphogluconate aldolase / (4S)-4-hydroxy-2-oxoglutarate aldolase: eda (BSSP2_II0052).

Glycine cleavage system (module M00621, complete in this genome):
(1) Glycine + Lipoylprotein <=> [Protein]-S8-aminomethyldihydrolipoyllysine + CO2 (R03425, EC 1.4.4.2). Catalysed by glycine cleavage system P protein (glycine dehydrogenase): gcvP (BSSP2_II0677).
(2) [Protein]-S8-aminomethyldihydrolipoyllysine + Tetrahydrofolate <=> Dihydrolipoylprotein + 5,10-Methylenetetrahydrofolate + Ammonia (R04125, EC 2.1.2.10). Catalysed by glycine cleavage system T protein (aminomethyltransferase): gcvT (BSSP2_II0679).
(3) Dihydrolipoylprotein => Lipoylprotein. Dihydrolipoylprotein + NAD+ <=> Lipoylprotein + NADH + H+ (R03815, EC 1.8.1.4). Catalysed by dihydrolipoyl dehydrogenase: lpdA-1, lpdA, BSSP2_II0487.
(4) From the substrate of step 2: Glycine + Tetrahydrofolate => Ammonia + 5,10-Methylenetetrahydrofolate. Glycine + Tetrahydrofolate + NAD+ <=> 5,10-Methylenetetrahydrofolate + Ammonia + CO2 + NADH + H+ (R01221, EC 1.4.1.27). Catalysed by glycine cleavage system P protein (glycine dehydrogenase): gcvP; dihydrolipoyl dehydrogenase: lpdA-1, lpdA, BSSP2_II0487; glycine cleavage system T protein (aminomethyltransferase): gcvT; glycine cleavage system H protein: BSSP2_II0678.

Serine biosynthesis, glycerate-3P => serine (module M00020, complete in this genome):
(1) 3-Phospho-D-glycerate => 3-Phosphonooxypyruvate. 3-Phospho-D-glycerate + NAD+ <=> 3-Phosphonooxypyruvate + NADH + H+ (R01513, EC 1.1.1.95). Catalysed by D-3-phosphoglycerate dehydrogenase / 2-oxoglutarate reductase: BSSP2_II0416, BSSP2_II1132.
(2) 3-Phosphonooxypyruvate => O-Phospho-L-serine. O-Phospho-L-serine + 2-Oxoglutarate <=> 3-Phosphonooxypyruvate + L-Glutamate (R04173, EC 2.6.1.52). Catalysed by phosphoserine aminotransferase: BSSP2_II1134.
(3) O-Phospho-L-serine => L-Serine. O-Phospho-L-serine + H2O <=> L-Serine + Orthophosphate (R00582, EC 3.1.3.3). Catalysed by phosphoserine phosphatase: serB (BSSP2_I1412).

Propanoyl-CoA metabolism, propanoyl-CoA => succinyl-CoA (module M00741, complete in this genome):
(1) Propanoyl-CoA => (S)-Methylmalonyl-CoA. ATP + Propanoyl-CoA + HCO3- <=> ADP + Orthophosphate + (S)-Methylmalonyl-CoA (R01859, EC 6.4.1.3). Catalysed by propionyl-CoA carboxylase alpha subunit: BSSP2_I1207; propionyl-CoA carboxylase beta subunit: BSSP2_I1206.
(2) (S)-Methylmalonyl-CoA => (R)-Methylmalonyl-CoA. (R)-Methylmalonyl-CoA <=> (S)-Methylmalonyl-CoA (R02765, EC 5.1.99.1). Catalysed by methylmalonyl-CoA/ethylmalonyl-CoA epimerase: Methylmalonyl-CoA epimerase  (BSSP2_I0830).
(3) (R)-Methylmalonyl-CoA <=> Succinyl-CoA (R00833, EC 5.4.99.2). Catalysed by methylmalonyl-CoA mutase: BSSP2_I1208.

Cysteine biosynthesis, serine => cysteine (module M00021, complete in this genome):
(1) L-Serine => O-Acetyl-L-serine. L-Serine + Acetyl-CoA <=> O-Acetyl-L-serine + CoA (R00586, EC 2.3.1.30). Catalysed by serine O-acetyltransferase: BSSP2_I1284.
(2) O-Acetyl-L-serine + Hydrogen sulfide => L-Cysteine. O-Acetyl-L-serine + Hydrogen sulfide <=> L-Cysteine + Acetate (R00897, EC 2.5.1.47). Catalysed by cysteine synthase: BSSP2_I1071, BSSP2_I1773.

Phosphate acetyltransferase-acetate kinase pathway, acetyl-CoA => acetate (module M00579, complete in this genome):
(1) Acetyl-CoA <=> Acetyl phosphate. Acetyl-CoA + Orthophosphate <=> CoA + Acetyl phosphate (R00230, EC 2.3.1.8). Catalysed by phosphate acetyltransferase: BSSP2_I0142.
(2) Acetyl phosphate <=> Acetate. ATP + Acetate <=> ADP + Acetyl phosphate (R00315, EC 2.7.2.1). Catalysed by acetate kinase: BSSP2_II0345.

CAM (Crassulacean acid metabolism), light (module M00169, complete in this genome):
(1) (S)-Malate <=> Pyruvate + CO2. (S)-Malate + NADP+ <=> Pyruvate + CO2 + NADPH + H+ (R00216, EC 1.1.1.40). Catalysed by malate dehydrogenase (oxaloacetate-decarboxylating)(NADP+): BSSP2_I0143, BSSP2_I1031.
(2) Pyruvate => Phosphoenolpyruvate. ATP + Pyruvate + Orthophosphate <=> AMP + Phosphoenolpyruvate + Diphosphate (R00206, EC 2.7.9.1). Catalysed by pyruvate, orthophosphate dikinase: ppdK (BSSP2_I0512).

Reductive pentose phosphate cycle (Calvin cycle) (module M00165, partly present):
(1) CO2 + D-Ribulose 1,5-bisphosphate => 3-Phospho-D-glycerate. Reaction R00024. No gene is listed for this step.
(2) 3-Phospho-D-glycerate <=> 3-Phospho-D-glyceroyl phosphate. Reaction R01512 (BSSP2_II1175), as in step 3 of module M00002.
(3) 3-Phospho-D-glyceroyl phosphate <=> D-Glyceraldehyde 3-phosphate. Reaction R01061 (gap), as in step 2 of module M00002.
(4) D-Glyceraldehyde 3-phosphate <=> Glycerone phosphate. Reaction R01015 (tpiA), as in step 1 of module M00002.
(5) D-Glyceraldehyde 3-phosphate + Glycerone phosphate <=> D-Fructose 1,6-bisphosphate. D-Fructose 1,6-bisphosphate <=> Glycerone phosphate + D-Glyceraldehyde 3-phosphate (R01068, EC 4.1.2.13). Catalysed by fructose-bisphosphate aldolase, class II: fba (BSSP2_II0825).
(6) D-Fructose 1,6-bisphosphate => D-Fructose 6-phosphate. D-Fructose 1,6-bisphosphate + H2O <=> D-Fructose 6-phosphate + Orthophosphate (R00762, EC 3.1.3.11). Catalysed by fructose-1,6-bisphosphatase I: BSSP2_II0826; fructose-1,6-bisphosphatase II / sedoheptulose-1,7-bisphosphatase: glpX (BSSP2_I1296).
(7) D-Fructose 6-phosphate + D-Glyceraldehyde 3-phosphate <=> D-Erythrose 4-phosphate + D-Xylulose 5-phosphate. Reaction R01067 (tkt), as in step 8 of module M00004.
(8) D-Erythrose 4-phosphate + Glycerone phosphate => Sedoheptulose 1,7-bisphosphate. Sedoheptulose 1,7-bisphosphate <=> Glycerone phosphate + D-Erythrose 4-phosphate (R01829, EC 4.1.2.13). Catalysed by fructose-bisphosphate aldolase, class II: fba.
(9) From the product of step 7: D-Erythrose 4-phosphate + D-Fructose 6-phosphate <=> Sedoheptulose 7-phosphate + D-Glyceraldehyde 3-phosphate. Reaction R08575 (talC), as in step 7 of module M00004.
(10) From the product of step 8: Sedoheptulose 1,7-bisphosphate => Sedoheptulose 7-phosphate. Sedoheptulose 1,7-bisphosphate + H2O <=> Sedoheptulose 7-phosphate + Orthophosphate (R01845, EC 3.1.3.11, 3.1.3.37). Catalysed by fructose-1,6-bisphosphatase II / sedoheptulose-1,7-bisphosphatase: glpX.
(11) Sedoheptulose 7-phosphate + D-Glyceraldehyde 3-phosphate <=> D-Ribose 5-phosphate + D-Xylulose 5-phosphate. Reaction R01641 (tkt), as in step 6 of module M00004.
(12) D-Ribose 5-phosphate <=> D-Ribulose 5-phosphate. Reaction R01056 (rpiA), as in step 5 of module M00004.
(13) From the product of step 11: D-Xylulose 5-phosphate <=> D-Ribulose 5-phosphate. Reaction R01529 (BSSP2_I0858), as in step 4 of module M00004.
(14) D-Ribulose 5-phosphate => D-Ribulose 1,5-bisphosphate. Reaction R01523. No gene is listed for this step.

Further reactions:
- Acetyl-CoA => Malonyl-CoA. ATP + Acetyl-CoA + HCO3- <=> ADP + Orthophosphate + Malonyl-CoA (R00742, EC 6.4.1.2). Catalysed by acetyl-CoA carboxylase, biotin carboxylase subunit: accC (BSSP2_I0919); acetyl-CoA carboxylase carboxyl transferase subunit alpha: BSSP2_I1836; acetyl-CoA carboxylase carboxyl transferase subunit beta: BSSP2_I1910; acetyl-CoA carboxylase biotin carboxyl carrier protein: BSSP2_I0921.
- 3-Hydroxypropionyl-CoA => Propenoyl-CoA. 3-Hydroxypropionyl-CoA <=> Propenoyl-CoA + H2O (R03045, EC 4.2.1.17). Catalysed by 3-hydroxyacyl-CoA dehydrogenase / enoyl-CoA hydratase / 3-hydroxybutyryl-CoA epimerase: BSSP2_II0745.
- 3-Methylfumaryl-CoA => (3S)-Citramalyl-CoA. 3-Methylfumaryl-CoA + H2O <=> (3S)-Citramalyl-CoA (R09282, EC 4.2.1.153). Catalysed by 3-methylfumaryl-CoA hydratase: BSSP2_II0129.
- Crotonoyl-CoA <=> (S)-3-Hydroxybutanoyl-CoA. (S)-3-Hydroxybutanoyl-CoA <=> Crotonoyl-CoA + H2O (R03026, EC 4.2.1.150, 4.2.1.17). Catalysed by short-chain-enoyl-CoA hydratase: BSSP2_I1851; 3-hydroxyacyl-CoA dehydrogenase / enoyl-CoA hydratase / 3-hydroxybutyryl-CoA epimerase: BSSP2_II0745.
- (S)-3-Hydroxybutanoyl-CoA <=> Acetoacetyl-CoA. (S)-3-Hydroxybutanoyl-CoA + NAD+ <=> Acetoacetyl-CoA + NADH + H+ (R01975, EC 1.1.1.35). Catalysed by 3-hydroxyacyl-CoA dehydrogenase / enoyl-CoA hydratase / 3-hydroxybutyryl-CoA epimerase: BSSP2_II0745.
- Acetoacetyl-CoA <=> Acetyl-CoA. 2 Acetyl-CoA <=> CoA + Acetoacetyl-CoA (R00238, EC 2.3.1.9). Catalysed by acetyl-CoA C-acetyltransferase: BSSP2_II0411, BSSP2_II0746, phbA-1 (BSSP2_II1215).
- (2S)-Ethylmalonyl-CoA <=> (2R)-Ethylmalonyl-CoA (R09979, EC 5.1.99.1). Catalysed by methylmalonyl-CoA/ethylmalonyl-CoA epimerase: Methylmalonyl-CoA epimerase .
- Pyruvate => Oxaloacetate. ATP + Pyruvate + HCO3- <=> ADP + Orthophosphate + Oxaloacetate (R00344, EC 6.4.1.1). Catalysed by pyruvate carboxylase: pyc (BSSP2_II1224).
- alpha-D-Glucose => alpha-D-Glucose 6-phosphate. ATP + alpha-D-Glucose <=> ADP + alpha-D-Glucose 6-phosphate (R01786, EC 2.7.1.2). Catalysed by glucokinase: glk (BSSP2_II1011).
- Hydrogen peroxide => Oxygen. 2 Hydrogen peroxide <=> Oxygen + 2 H2O (R00009, EC 1.11.1.6). Catalysed by catalase: BSSP2_II0317.
- Glycine => L-Serine. 5,10-Methylenetetrahydrofolate + Glycine + H2O <=> Tetrahydrofolate + L-Serine (R00945, EC 2.1.2.1). Catalysed by glycine hydroxymethyltransferase: glyA (BSSP2_I0772).
- D-Glycerate => 2-Phospho-D-glycerate. D-Glycerate + ATP <=> 2-Phospho-D-glycerate + ADP (R08572, EC 2.7.1.165). Catalysed by glycerate 2-kinase: ttuD (BSSP2_I0376).
- Acetate => Acetyl-CoA. ATP + Acetate + CoA <=> AMP + Diphosphate + Acetyl-CoA (R00235, EC 6.2.1.1). Catalysed by acetyl-CoA synthetase: BSSP2_II0413, acsA (BSSP2_II1251).
- 10-Formyltetrahydrofolate => 5,10-Methenyltetrahydrofolate. 5,10-Methenyltetrahydrofolate + H2O <=> 10-Formyltetrahydrofolate + H+ (R01655, EC 3.5.4.9). Catalysed by methylenetetrahydrofolate dehydrogenase (NADP+) / methenyltetrahydrofolate cyclohydrolase: BSSP2_II0732.
- 5,10-Methenyltetrahydrofolate => 5,10-Methylenetetrahydrofolate. 5,10-Methylenetetrahydrofolate + NADP+ <=> 5,10-Methenyltetrahydrofolate + NADPH (R01220, EC 1.5.1.5). Catalysed by methylenetetrahydrofolate dehydrogenase (NADP+) / methenyltetrahydrofolate cyclohydrolase: BSSP2_II0732.
- 5,10-Methylenetetrahydrofolate => 5-Methyltetrahydrofolate. 5-Methyltetrahydrofolate + NAD+ <=> 5,10-Methylenetetrahydrofolate + NADH + H+ (R07168, EC 1.5.1.54). Catalysed by methylenetetrahydrofolate reductase (NADH): metF (BSSP2_I1472).
- Propanoyl-CoA => Propenoyl-CoA. Electron-transferring flavoprotein + Propanoyl-CoA <=> Reduced electron-transferring flavoprotein + Propenoyl-CoA (R04432, EC 1.3.8.1). Catalysed by butyryl-CoA dehydrogenase: BSSP2_II0410.
- 3-Oxopropanoate => Acetyl-CoA. 3-Oxopropanoate + CoA + NAD+ <=> Acetyl-CoA + CO2 + NADH + H+ (R00705, EC 1.2.1.18, 1.2.1.27). Catalysed by malonate-semialdehyde dehydrogenase (acetylating) / methylmalonate-semialdehyde dehydrogenase: BSSP2_II1273.
- 3-Oxopropanoate => Acetyl-CoA. 3-Oxopropanoate + CoA + NADP+ <=> Acetyl-CoA + CO2 + NADPH + H+ (R00706, EC 1.2.1.18). Catalysed by malonate-semialdehyde dehydrogenase (acetylating) / methylmalonate-semialdehyde dehydrogenase: BSSP2_II1273.
- 2-Dehydro-3-deoxy-D-gluconate => 2-Dehydro-3-deoxy-6-phospho-D-gluconate. ATP + 2-Dehydro-3-deoxy-D-gluconate <=> ADP + 2-Dehydro-3-deoxy-6-phospho-D-gluconate (R01541, EC 2.7.1.45). Catalysed by 2-dehydro-3-deoxygluconokinase: kdgK (BSSP2_I0867).
- Oxaloacetate => Phosphoenolpyruvate. ATP + Oxaloacetate <=> ADP + Phosphoenolpyruvate + CO2 (R00341, EC 4.1.1.49). Catalysed by phosphoenolpyruvate carboxykinase (ATP): pckA (BSSP2_I1893).
- D-Ribose 5-phosphate <=> 5-Phospho-alpha-D-ribose 1-diphosphate. ATP + D-Ribose 5-phosphate <=> AMP + 5-Phospho-alpha-D-ribose 1-diphosphate (R01049, EC 2.7.6.1). Catalysed by ribose-phosphate pyrophosphokinase: BSSP2_I1554.
- (Z)-But-2-ene-1,2,3-tricarboxylate <=> (2S,3R)-3-Hydroxybutane-1,2,3-tricarboxylate. (2S,3R)-3-Hydroxybutane-1,2,3-tricarboxylate <=> (Z)-But-2-ene-1,2,3-tricarboxylate + H2O (R04425, EC 4.2.1.99). Catalysed by aconitate hydratase A / 2-methylisocitrate dehydratase: BSSP2_I0088.
- Pyruvate => Acetyl-CoA. Pyruvate + CoA + NAD+ <=> Acetyl-CoA + CO2 + NADH + H+ (R00209, EC 1.2.1.104). Catalysed by pyruvate dehydrogenase E1 component subunit alpha: BSSP2_I1149; pyruvate dehydrogenase E1 component subunit beta: BSSP2_I1148; dihydrolipoyl dehydrogenase: lpdA-1, lpdA, BSSP2_II0487; pyruvate dehydrogenase E2 component (dihydrolipoyllysine-residue acetyltransferase): aceF (BSSP2_I1147), BSSP2_II0002.
- Butanoyl-CoA => Crotonoyl-CoA. Butanoyl-CoA + FAD <=> FADH2 + Crotonoyl-CoA (R01175, EC 1.3.8.1). Catalysed by butyryl-CoA dehydrogenase: BSSP2_II0410.
- (S)-3-Hydroxybutanoyl-CoA <=> Acetoacetyl-CoA. (S)-3-Hydroxybutanoyl-CoA + NADP+ <=> Acetoacetyl-CoA + NADPH + H+ (R01976, EC 1.1.1.157). Catalysed by 3-hydroxybutyryl-CoA dehydrogenase: hbd (BSSP2_I1775), BSSP2_II0189, BSSP2_II1050.
- 2-Oxoglutarate => Succinyl-CoA. 2-Oxoglutarate + CoA + NAD+ <=> Succinyl-CoA + CO2 + NADH + H+ (R08549, EC 1.2.1.105). Catalysed by 2-oxoglutarate dehydrogenase E1 component: sucA; dihydrolipoyl dehydrogenase: lpdA-1, lpdA, BSSP2_II0487; 2-oxoglutarate dehydrogenase E2 component (dihydrolipoamide succinyltransferase): sucB.
- alpha-D-Glucose 6-phosphate <=> beta-D-Fructose 6-phosphate (R02740, EC 5.3.1.9). Catalysed by glucose-6-phosphate isomerase: BSSP2_I0303.
- L-Serine => Ammonia + Pyruvate. L-Serine <=> Pyruvate + Ammonia (R00220, EC 4.3.1.17, 4.3.1.19). Catalysed by L-serine dehydratase: BSSP2_I1194; threonine dehydratase: ilvA (BSSP2_I1069).
- Formaldehyde => Formate. S-Formylglutathione + H2O <=> Formate + Glutathione (R00527, EC 3.1.2.12). Catalysed by S-formylglutathione hydrolase: BSSP2_I0125.
- Formaldehyde => Formate. S-(Hydroxymethyl)glutathione + NAD+ <=> S-Formylglutathione + NADH + H+ (R06983, EC 1.1.1.284). Catalysed by S-(hydroxymethyl)glutathione dehydrogenase / alcohol dehydrogenase: BSSP2_I0128.

Modules complete in this genome:
- Serine biosynthesis, glycerate-3P => serine (M00020)
- Cysteine biosynthesis, serine => cysteine (M00021)
- Citrate cycle, first carbon oxidation, oxaloacetate => 2-oxoglutarate (M00010)
- Citrate cycle, second carbon oxidation, 2-oxoglutarate => oxaloacetate (M00011)
- Glyoxylate cycle (M00012)
- Glycolysis, core module involving three-carbon compounds (M00002)
- Pentose phosphate pathway (Pentose phosphate cycle) (M00004)
- PRPP biosynthesis, ribose-5P => PRPP (M00005)
- Pentose phosphate pathway, oxidative phase, glucose-6P => ribulose-5P (M00006)
- Pentose phosphate pathway, non-oxidative phase, fructose-6P => ribose-5P (M00007)
- Entner-Doudoroff pathway, glucose-6P => glyceraldehyde-3P + pyruvate (M00008)
- Citrate cycle (TCA cycle, Krebs cycle) (M00009)
- Propanoyl-CoA metabolism, propanoyl-CoA => succinyl-CoA (M00741)
- Glycine cleavage system (M00621)
- Phosphate acetyltransferase-acetate kinase pathway, acetyl-CoA => acetate (M00579)
- Pyruvate oxidation, pyruvate => acetyl-CoA (M00307)
- CAM (Crassulacean acid metabolism), light (M00169)
